Biosynthesis of secondary metabolites - Crossiella sp. CA-258035 (part 3 of 3)
KEGG pathway cros01110
Organism: Crossiella sp. CA-258035 (Prokaryotes > Bacteria > Actinomycetota > Crossiella)
Projected from a reference pathway through KEGG orthologs, so not all of it need apply to this organism.

Further reactions:
- 1,2-Diacyl-sn-glycerol <=> Phosphatidate. ATP + 1,2-Diacyl-sn-glycerol <=> ADP + Phosphatidate (R02240, EC 2.7.1.107). Catalysed by diacylglycerol kinase (ATP): N8J89_27290.
- Links Triacylglycerol and 1,2-Diacyl-sn-glycerol. Triacylglycerol + CoA <=> 1,2-Diacyl-sn-glycerol + Acyl-CoA (R02251, EC 2.3.1.20). Catalysed by wax synthase / diacylglycerol O-acyltransferase: N8J89_04930.
- Phosphatidylethanolamine <=> 1,2-Diacyl-sn-glycerol. Phosphatidylethanolamine + H2O <=> 1,2-Diacyl-sn-glycerol + Ethanolamine phosphate (R02052, EC 3.1.4.3). Catalysed by phospholipase C: N8J89_06530.
- Phosphatidylethanolamine <=> Phosphatidyl-N-methylethanolamine. S-Adenosyl-L-methionine + Phosphatidylethanolamine <=> S-Adenosyl-L-homocysteine + Phosphatidyl-N-methylethanolamine (R02056, EC 2.1.1.17). Catalysed by phosphatidylethanolamine/phosphatidyl-N-methylethanolamine N-methyltransferase: N8J89_10240.
- Phosphatidyl-N-methylethanolamine <=> Phosphatidyl-N-dimethylethanolamine. S-Adenosyl-L-methionine + Phosphatidyl-N-methylethanolamine <=> S-Adenosyl-L-homocysteine + Phosphatidyl-N-dimethylethanolamine (R03424, EC 2.1.1.71). Catalysed by phosphatidylethanolamine/phosphatidyl-N-methylethanolamine N-methyltransferase: N8J89_10240.
- Phosphatidyl-N-dimethylethanolamine <=> Phosphatidylcholine. S-Adenosyl-L-methionine + Phosphatidyl-N-dimethylethanolamine <=> S-Adenosyl-L-homocysteine + Phosphatidylcholine (R01320, EC 2.1.1.71). Catalysed by phosphatidylethanolamine/phosphatidyl-N-methylethanolamine N-methyltransferase: N8J89_10240.
- ADP <=> ATP. ATP + NDP <=> ADP + Nucleoside triphosphate (R00331, EC 2.7.4.6). Catalysed by nucleoside-diphosphate kinase: ndk (N8J89_07095).
- L-Ornithine <=> L-Glutamate 5-semialdehyde. L-Ornithine + 2-Oxoglutarate <=> L-Glutamate 5-semialdehyde + L-Glutamate (R00667, EC 2.6.1.13). Catalysed by ornithine--oxo-acid transaminase: rocD (N8J89_11150).
- L-Glutamate 5-semialdehyde <=> L-Glutamyl 5-phosphate. L-Glutamate 5-semialdehyde + Orthophosphate + NADP+ <=> L-Glutamyl 5-phosphate + NADPH + H+ (R03313, EC 1.2.1.41). Catalysed by glutamate-5-semialdehyde dehydrogenase: N8J89_07185.
- N-Acetyl-L-glutamate 5-semialdehyde <=> N-Acetyl-L-glutamate 5-phosphate. N-Acetyl-L-glutamate 5-semialdehyde + Orthophosphate + NADP+ <=> N-Acetyl-L-glutamate 5-phosphate + NADPH + H+ (R03443, EC 1.2.1.38). Catalysed by N-acetyl-gamma-glutamyl-phosphate reductase: argC (N8J89_11930).
- L-Ornithine <=> Putrescine. L-Ornithine <=> Putrescine + CO2 (R00670, EC 4.1.1.17). Catalysed by ornithine decarboxylase: N8J89_14860.
- S-Adenosylmethioninamine + Putrescine <=> Spermidine. S-Adenosylmethioninamine + Putrescine <=> 5'-Methylthioadenosine + Spermidine (R01920, EC 2.5.1.16). Catalysed by spermidine synthase: N8J89_14870, N8J89_41075, N8J89_41085.
- sn-Glycerol 3-phosphate <=> Glycerone phosphate. sn-Glycerol 3-phosphate + NAD+ <=> Glycerone phosphate + NADH + H+ (R00842, EC 1.1.1.94). Catalysed by glycerol-3-phosphate dehydrogenase (NAD(P)+): N8J89_34235.
- sn-Glycerol 3-phosphate <=> Glycerone phosphate. sn-Glycerol 3-phosphate + NADP+ <=> Glycerone phosphate + NADPH + H+ (R00844, EC 1.1.1.94). Catalysed by glycerol-3-phosphate dehydrogenase (NAD(P)+): N8J89_34235.
- sn-Glycerol 3-phosphate <=> Glycerone phosphate. sn-Glycerol 3-phosphate + FAD <=> Glycerone phosphate + FADH2 (R00848, EC 1.1.5.3). Catalysed by glycerol-3-phosphate dehydrogenase: N8J89_02965, glpD (N8J89_04365).
- D-Ribulose 5-phosphate <=> D-Xylulose 5-phosphate (R01529, EC 5.1.3.1). Catalysed by ribulose-phosphate 3-epimerase: rpe (N8J89_28460).
- 2-Polyprenyl-6-methoxy-1,4-benzoquinone <=> 2-Polyprenyl-3-methyl-6-methoxy-1,4-benzoquinone. 2-Polyprenyl-6-methoxy-1,4-benzoquinone + S-Adenosyl-L-methionine <=> 2-Polyprenyl-3-methyl-6-methoxy-1,4-benzoquinone + S-Adenosyl-L-homocysteine (R08774). Catalysed by demethylmenaquinone methyltransferase / 2-methoxy-6-polyprenyl-1,4-benzoquinol methylase: N8J89_12985, N8J89_38890.
- D-Fructose 6-phosphate <=> D-Fructose 1,6-bisphosphate. ATP + D-Fructose 6-phosphate <=> ADP + D-Fructose 1,6-bisphosphate (R00756, EC 2.7.1.11). Catalysed by ATP-dependent phosphofructokinase / diphosphate-dependent phosphofructokinase: N8J89_09465.
- D-Fructose 1,6-bisphosphate <=> Glycerone phosphate + D-Glyceraldehyde 3-phosphate (R01068, EC 4.1.2.13). Catalysed by fructose-bisphosphate aldolase, class II: N8J89_14610, fbaA (N8J89_40815).
- D-Glyceraldehyde 3-phosphate <=> Glycerone phosphate (R01015, EC 5.3.1.1). Catalysed by triosephosphate isomerase (TIM): tpiA (N8J89_14095).
- D-Glyceraldehyde 3-phosphate <=> 3-Phospho-D-glyceroyl phosphate. D-Glyceraldehyde 3-phosphate + Orthophosphate + NAD+ <=> 3-Phospho-D-glyceroyl phosphate + NADH + H+ (R01061, EC 1.2.1.12). Catalysed by glyceraldehyde 3-phosphate dehydrogenase (phosphorylating): gap (N8J89_14085).
- D-Glyceraldehyde 3-phosphate + D-Fructose 6-phosphate <=> D-Erythrose 4-phosphate + D-Xylulose 5-phosphate. D-Fructose 6-phosphate + D-Glyceraldehyde 3-phosphate <=> D-Erythrose 4-phosphate + D-Xylulose 5-phosphate (R01067, EC 2.2.1.1). Catalysed by transketolase: N8J89_05685, tkt (N8J89_14270), N8J89_24820, N8J89_24825, N8J89_32540.
- D-Glyceraldehyde 3-phosphate + Sedoheptulose 7-phosphate <=> D-Xylulose 5-phosphate + D-Ribose 5-phosphate. Sedoheptulose 7-phosphate + D-Glyceraldehyde 3-phosphate <=> D-Ribose 5-phosphate + D-Xylulose 5-phosphate (R01641, EC 2.2.1.1). Catalysed by transketolase: N8J89_05685, tkt, N8J89_24820, N8J89_24825, N8J89_32540.
- D-Ribose 5-phosphate <=> 5-Phospho-alpha-D-ribose 1-diphosphate. ATP + D-Ribose 5-phosphate <=> AMP + 5-Phospho-alpha-D-ribose 1-diphosphate (R01049, EC 2.7.6.1). Catalysed by ribose-phosphate pyrophosphokinase: N8J89_05880, N8J89_37570.
- D-Ribose 5-phosphate <=> D-Ribulose 5-phosphate (R01056, EC 5.3.1.6). Catalysed by ribose 5-phosphate isomerase B: N8J89_06830.
- D-Glyceraldehyde 3-phosphate + Sedoheptulose 7-phosphate <=> D-Erythrose 4-phosphate + D-Fructose 6-phosphate. Sedoheptulose 7-phosphate + D-Glyceraldehyde 3-phosphate <=> D-Erythrose 4-phosphate + D-Fructose 6-phosphate (R08575, EC 2.2.1.2). Catalysed by transaldolase: tal (N8J89_14275).
- D-Fructose 6-phosphate <=> D-Fructose 1,6-bisphosphate. D-Fructose 1,6-bisphosphate + H2O <=> D-Fructose 6-phosphate + Orthophosphate (R00762, EC 3.1.3.11). Catalysed by fructose-1,6-bisphosphatase II: glpX (N8J89_37020).
- D-Fructose 6-phosphate <=> D-Fructose 1,6-bisphosphate. Diphosphate + D-Fructose 6-phosphate <=> Orthophosphate + D-Fructose 1,6-bisphosphate (R00764, EC 2.7.1.90). Catalysed by ATP-dependent phosphofructokinase / diphosphate-dependent phosphofructokinase: N8J89_09465.
- D-Mannose 1-phosphate <=> NDP-D-mannose (R11429). Catalysed by NDP-mannose synthase: N8J89_11205.
- NDP-D-mannose <=> NDP-4-oxo-6-deoxy-D-mannose (R11430). Catalysed by NDP-hexose 4,6-dehydratase: N8J89_11210.
- NDP-2-amino-4-oxo-2,6-dideoxy-D-galactose <=> NDP-2-amino-2,6-dideoxy-D-galactose (R11433). Catalysed by NDP-hexose 4-ketoreductase: N8J89_11200, N8J89_20270.
- L-2-Aminoadipate <=> 2-Oxoadipate. L-2-Aminoadipate + 2-Oxoglutarate <=> 2-Oxoadipate + L-Glutamate (R01939, EC 2.6.1.39). Catalysed by 2-aminoadipate transaminase: N8J89_41640.
- 2-Oxoadipate <=> Glutaryl-CoA. 2-Oxoadipate + CoA + NAD+ <=> Glutaryl-CoA + CO2 + NADH + H+ (R01933, EC 1.2.1.-). Catalysed by dihydrolipoyl dehydrogenase: lpdA.
- Glutaryl-CoA <=> Crotonoyl-CoA. Glutaryl-CoA + Electron-transferring flavoprotein <=> Crotonoyl-CoA + Reduced electron-transferring flavoprotein + CO2 (R02488, EC 1.3.8.6). Catalysed by glutaryl-CoA dehydrogenase: N8J89_17325, N8J89_27060.
- Deacetylcephalosporin C <=> Cephalosporin C. Cephalosporin C + H2O <=> Deacetylcephalosporin C + Acetate (R03062, EC 3.1.1.41). Catalysed by cephalosporin-C deacetylase: N8J89_13050, N8J89_13055, N8J89_17435.
- GDP-valienol + Validamine 7-phosphate <=> Validoxylamine A 7'-phosphate. GDP-valienol + Validamine 7-phosphate <=> Validoxylamine A 7'-phosphate + GDP (R11497, EC 2.5.1.135). Catalysed by validamine 7-phosphate valienyltransferase: N8J89_05660.
- Indole <=> L-Tryptophan. L-Serine + Indole <=> L-Tryptophan + H2O (R00674, EC 4.2.1.20). Catalysed by tryptophan synthase alpha chain: trpA; tryptophan synthase beta chain: trpB.
- S-Adenosyl-L-methionine <=> S-Adenosylmethioninamine. S-Adenosyl-L-methionine + H+ <=> S-Adenosylmethioninamine + CO2 (R00178, EC 4.1.1.50). Catalysed by S-adenosylmethionine decarboxylase: speD (N8J89_14865), N8J89_18835.
- L-Arginine <=> Urea + L-Ornithine. L-Arginine + H2O <=> L-Ornithine + Urea (R00551, EC 3.5.3.1). Catalysed by arginase: N8J89_02865, N8J89_20990.
- L-Arginine <=> L-Citrulline. L-Arginine + H2O <=> L-Citrulline + Ammonia (R00552, EC 3.5.3.6). Catalysed by arginine deiminase: N8J89_00590.
- L-Arginine <=> Agmatine. L-Arginine <=> Agmatine + CO2 (R00566, EC 4.1.1.19). Catalysed by arginine decarboxylase: N8J89_22610.
- Agmatine <=> N-Carbamoylputrescine. Agmatine + H2O <=> N-Carbamoylputrescine + Ammonia (R01416, EC 3.5.3.12). Catalysed by agmatine deiminase: N8J89_19700, N8J89_32865.
- Propanoyl-CoA <=> (S)-Methylmalonyl-CoA. ATP + Propanoyl-CoA + HCO3- <=> ADP + Orthophosphate + (S)-Methylmalonyl-CoA (R01859, EC 6.4.1.3). Catalysed by acetyl-CoA/propionyl-CoA/long-chain acyl-CoA carboxylase, biotin carboxylase, biotin carboxyl carrier protein: N8J89_04410; propionyl-CoA/long-chain acyl-CoA carboxylase carboxyl transferase subunit: N8J89_04455; acyl-CoA carboxylase epsilon subunit: N8J89_04450.
- Prephenate <=> 3-(4-Hydroxyphenyl)pyruvate. Prephenate + NAD+ <=> 3-(4-Hydroxyphenyl)pyruvate + CO2 + NADH + H+ (R01728, EC 1.3.1.12). Catalysed by prephenate dehydrogenase: N8J89_01060.
- Isocitrate <=> Oxalosuccinate. Isocitrate + NADP+ <=> Oxalosuccinate + NADPH + H+ (R01899, EC 1.1.1.42). Catalysed by isocitrate dehydrogenase: N8J89_03565.
- Oxalosuccinate <=> 2-Oxoglutarate. Oxalosuccinate <=> 2-Oxoglutarate + CO2 (R00268, EC 1.1.1.42). Catalysed by isocitrate dehydrogenase: N8J89_03565.
- (S)-Malate <=> Fumarate. (S)-Malate <=> Fumarate + H2O (R01082, EC 4.2.1.2). Catalysed by fumarate hydratase, class I: N8J89_10515; fumarate hydratase, class II: N8J89_37060.
- alpha-D-Glucose 6-phosphate <=> beta-D-Glucose 6-phosphate (R02739, EC 5.3.1.9). Catalysed by glucose-6-phosphate isomerase: N8J89_14280.
- beta-D-Glucose 6-phosphate <=> D-Glucono-1,5-lactone 6-phosphate. beta-D-Glucose 6-phosphate + NADP+ <=> D-Glucono-1,5-lactone 6-phosphate + NADPH + H+ (R02736, EC 1.1.1.363, 1.1.1.49). Catalysed by glucose-6-phosphate 1-dehydrogenase: zwf (N8J89_14285).
- D-Glucono-1,5-lactone 6-phosphate <=> 6-Phospho-D-gluconate. D-Glucono-1,5-lactone 6-phosphate + H2O <=> 6-Phospho-D-gluconate (R02035, EC 3.1.1.31). Catalysed by 6-phosphogluconolactonase: pgl (N8J89_14155); 6-phosphogluconolactonase: N8J89_11155.
- 6-Phospho-D-gluconate <=> D-Ribulose 5-phosphate. 6-Phospho-D-gluconate + NADP+ <=> D-Ribulose 5-phosphate + CO2 + NADPH + H+ (R01528, EC 1.1.1.44). Catalysed by 6-phosphogluconate dehydrogenase: gnd (N8J89_00015), gndA (N8J89_31430).
- 6-Phospho-D-gluconate <=> D-Ribulose 5-phosphate. 6-Phospho-D-gluconate + NAD+ <=> D-Ribulose 5-phosphate + CO2 + NADH + H+ (R10221, EC 1.1.1.343). Catalysed by 6-phosphogluconate dehydrogenase: gnd, gndA.
- beta-D-Glucose 6-phosphate <=> D-Glucono-1,5-lactone 6-phosphate. beta-D-Glucose 6-phosphate + NAD+ <=> D-Glucono-1,5-lactone 6-phosphate + NADH + H+ (R10907, EC 1.1.1.363). Catalysed by glucose-6-phosphate 1-dehydrogenase: zwf.
- alpha-D-Glucose 6-phosphate <=> beta-D-Fructose 6-phosphate (R02740, EC 5.3.1.9). Catalysed by glucose-6-phosphate isomerase: N8J89_14280.
- alpha-D-Glucose 6-phosphate <=> D-Fructose 6-phosphate (R13199, EC 5.3.1.9). Catalysed by glucose-6-phosphate isomerase: N8J89_14280.
- D-Glucose 6-phosphate <=> D-Glucose. ATP + D-Glucose <=> ADP + D-Glucose 6-phosphate (R00299, EC 2.7.1.2). Catalysed by glucokinase: N8J89_09440, N8J89_40850, N8J89_41050.
- D-Glucono-1,5-lactone <=> D-Gluconic acid. D-Glucono-1,5-lactone + H2O <=> D-Gluconic acid (R01519, EC 3.1.1.17). Catalysed by gluconolactonase: N8J89_28100.
- D-Gluconic acid <=> 6-Phospho-D-gluconate. ATP + D-Gluconic acid <=> ADP + 6-Phospho-D-gluconate (R01737, EC 2.7.1.12). Catalysed by gluconokinase: N8J89_01245.
- D-Glucose 6-phosphate <=> D-Fructose 6-phosphate (R00771, EC 5.3.1.9). Catalysed by glucose-6-phosphate isomerase: N8J89_14280.
- D-Glucose 6-phosphate <=> 1D-myo-Inositol 3-phosphate (R07324, EC 5.5.1.4). Catalysed by myo-inositol-1-phosphate synthase: N8J89_24900, N8J89_41275.
- 1D-myo-Inositol 3-phosphate <=> myo-Inositol. 1D-myo-Inositol 3-phosphate + H2O <=> myo-Inositol + Orthophosphate (R01187, EC 3.1.3.25). Catalysed by myo-inositol-1(or 4)-monophosphatase: N8J89_10700, N8J89_37680, N8J89_38905.
- myo-Inositol <=> 2,4,6/3,5-Pentahydroxycyclohexanone. myo-Inositol + NAD+ <=> 2,4,6/3,5-Pentahydroxycyclohexanone + NADH + H+ (R01183, EC 1.1.1.18). Catalysed by myo-inositol 2-dehydrogenase / D-chiro-inositol 1-dehydrogenase: N8J89_40140.
- Starch <=> D-Glucose 1-phosphate. Starch + Orthophosphate <=> Amylose + D-Glucose 1-phosphate (R02111, EC 2.4.1.1). Catalysed by glycogen phosphorylase: glgP (N8J89_34750); 4-alpha-glucanotransferase: malQ (N8J89_12400).
- Starch <=> Maltose + Dextrin. Starch <=> Dextrin + Maltose (R02112, EC 3.2.1.1). Catalysed by alpha-amylase: N8J89_00350; maltose alpha-D-glucosyltransferase / alpha-amylase: N8J89_12260, treS (N8J89_34760).
- Maltodextrin <=> Maltose. Maltodextrin + H2O <=> Maltose (R11262, EC 3.2.1.1). Catalysed by alpha-amylase: N8J89_00350; maltose alpha-D-glucosyltransferase / alpha-amylase: N8J89_12260, treS.
- O-Succinyl-L-homoserine <=> Succinate + L-Cystathionine. O-Succinyl-L-homoserine + L-Cysteine <=> L-Cystathionine + Succinate (R03260, EC 2.5.1.48). Catalysed by cystathionine gamma-synthase: N8J89_37260.
- Succinate <=> Succinyl-CoA. ATP + Succinate + CoA <=> ADP + Orthophosphate + Succinyl-CoA (R00405, EC 6.2.1.5). Catalysed by succinyl-CoA synthetase alpha subunit: sucD (N8J89_14760), sucD (N8J89_37815); succinyl-CoA synthetase beta subunit: sucC (N8J89_14755), sucC (N8J89_37820).
- Succinate <=> Fumarate. Quinone + Succinate <=> Hydroquinone + Fumarate (R02164, EC 1.3.5.1). Catalysed by succinate dehydrogenase flavoprotein subunit: sdhA (N8J89_04120), N8J89_09800, N8J89_12455; succinate dehydrogenase iron-sulfur subunit: N8J89_04115, N8J89_09805, N8J89_12460; succinate dehydrogenase cytochrome b subunit: sdhC (N8J89_04130), N8J89_12450; succinate dehydrogenase membrane anchor subunit: N8J89_04125.
- L-Threonine <=> Glycine. L-Threonine <=> Glycine + Acetaldehyde (R00751, EC 4.1.2.48). Catalysed by threonine aldolase: N8J89_40425.
- L-Threonine <=> 2-Oxobutanoate. L-Threonine <=> 2-Oxobutanoate + Ammonia (R00996, EC 4.3.1.19). Catalysed by threonine dehydratase: ilvA, N8J89_34585.
- dTDP-3-amino-2,3,6-trideoxy-C-methyl-D-erythro-hexopyranos-4-ulose <=> dTDP-L-4-oxovancosamine (R06628, EC 5.1.3.-). Catalysed by 5-epimerase: N8J89_05085.
- dTDP-3-amino-2,3,6-trideoxy-4-keto-D-glucose <=> dTDP-3-amino-4-oxo-2,3,6-trideoxy-L-allose (R11138). Catalysed by 5-epimerase: N8J89_05085.
- gamma-Carotene <=> Chlorobactene. gamma-Carotene + 2 Acceptor <=> Chlorobactene + 2 Reduced acceptor (R07541, EC 1.3.99.39). Catalysed by carotenoid phi-ring synthase / carotenoid chi-ring synthase: N8J89_26570.
- dTDP-4-oxo-2-deoxy-alpha-D-pentos-2-ene <=> dTDP-4-oxo-2-deoxy-beta-L-xylose. dTDP-4-oxo-2-deoxy-alpha-D-pentos-2-ene + NADPH + H+ <=> dTDP-4-oxo-2-deoxy-beta-L-xylose + NADP+ (R11474, EC 1.1.1.-). Catalysed by NDP-hexose C3-ketoreductase / dTDP-4-oxo-2-deoxy-alpha-D-pentos-2-ene 2,3-reductase: N8J89_20435, N8J89_26390.
- Penicillin <=> 6-Aminopenicillanate. Penicillin + H2O <=> Carboxylate + 6-Aminopenicillanate (R02170, EC 3.5.1.11). Catalysed by penicillin G amidase: N8J89_25010, N8J89_34955.
- Penicillin <=> Penicilloic acid. Penicillin + H2O <=> Penicilloic acid (R06363, EC 3.5.2.6). Catalysed by beta-lactamase class A: N8J89_14845, bla (N8J89_22400).
- Fe-coproporphyrin III <=> Coproporphyrin III. Fe-coproporphyrin III + 2 H+ <=> Coproporphyrin III + Fe2+ (R11329, EC 4.99.1.9). Catalysed by protoporphyrin/coproporphyrin ferrochelatase: N8J89_13980.
- Aminofructose 6-phosphate <=> Iminoerythrose 4-phosphate. Aminofructose 6-phosphate + D-Ribose 5-phosphate <=> Iminoerythrose 4-phosphate + Sedoheptulose 7-phosphate (R06590, EC 2.2.1.1). Catalysed by transketolase: N8J89_05685, tkt, N8J89_24820, N8J89_24825, N8J89_32540.
- AMP <=> ADP. ATP + AMP <=> 2 ADP (R00127, EC 2.7.4.3). Catalysed by adenylate kinase: N8J89_38350.
- IMP <=> 1-(5'-Phosphoribosyl)-5-formamido-4-imidazolecarboxamide. IMP + H2O <=> 1-(5'-Phosphoribosyl)-5-formamido-4-imidazolecarboxamide (R01127, EC 3.5.4.10). Catalysed by phosphoribosylaminoimidazolecarboxamide formyltransferase / IMP cyclohydrolase: purH (N8J89_37795).
- IMP <=> Xanthosine 5'-phosphate. IMP + NAD+ + H2O <=> Xanthosine 5'-phosphate + NADH + H+ (R01130, EC 1.1.1.205). Catalysed by IMP dehydrogenase: N8J89_37975, guaB (N8J89_37980).
- Xanthosine 5'-phosphate <=> Xanthine. Xanthosine 5'-phosphate + Diphosphate <=> Xanthine + 5-Phospho-alpha-D-ribose 1-diphosphate (R02142, EC 2.4.2.8). Catalysed by hypoxanthine phosphoribosyltransferase: hpt (N8J89_01730).
- Xanthosine 5'-phosphate <=> Xanthosine. Xanthosine 5'-phosphate + H2O <=> Xanthosine + Orthophosphate (R02719, EC 3.1.3.5). Catalysed by 5'-nucleotidase: N8J89_00950; 5'-nucleotidase: N8J89_02630; 5'/3'-nucleotidase: N8J89_22905.
- Xanthosine <=> Xanthine. Xanthosine + Orthophosphate <=> Xanthine + alpha-D-Ribose 1-phosphate (R02297, EC 2.4.2.1). Catalysed by purine-nucleoside phosphorylase: N8J89_04275.
- L-Asparagine <=> L-Aspartate. L-Asparagine + H2O <=> L-Aspartate + Ammonia (R00485, EC 3.5.1.1). Catalysed by L-asparaginase: N8J89_26240; L-asparaginase / beta-aspartyl-peptidase: N8J89_14170.
- Sulfate <=> Adenylyl sulfate. ATP + Sulfate <=> Diphosphate + Adenylyl sulfate (R00529, EC 2.7.7.4). Catalysed by sulfate adenylyltransferase subunit 1: N8J89_07445; sulfate adenylyltransferase subunit 2: N8J89_07450.
- L-Asparagine <=> L-Aspartate. ATP + L-Aspartate + L-Glutamine + H2O <=> AMP + Diphosphate + L-Asparagine + L-Glutamate (R00578, EC 6.3.5.4). Catalysed by asparagine synthase (glutamine-hydrolysing): asnB (N8J89_09275), asnB (N8J89_13960), asnB (N8J89_24805), asnB (N8J89_26405), asnB (N8J89_33455), N8J89_33490, asnB (N8J89_34080).
- Ethanol <=> Acetaldehyde. Ethanol + NAD+ <=> Acetaldehyde + NADH + H+ (R00754, EC 1.1.1.1). Catalysed by S-(hydroxymethyl)glutathione dehydrogenase / alcohol dehydrogenase: N8J89_13250; alcohol dehydrogenase, propanol-preferring: N8J89_03585, N8J89_41260.
- 5-Phosphoribosylamine <=> 5-Phospho-alpha-D-ribose 1-diphosphate. 5-Phosphoribosylamine + Diphosphate + L-Glutamate <=> L-Glutamine + 5-Phospho-alpha-D-ribose 1-diphosphate + H2O (R01072, EC 2.4.2.14). Catalysed by amidophosphoribosyltransferase: purF (N8J89_40200).
- L-Leucine <=> 4-Methyl-2-oxopentanoate. L-Leucine + 2-Oxoglutarate <=> 4-Methyl-2-oxopentanoate + L-Glutamate (R01090, EC 2.6.1.42). Catalysed by branched-chain amino acid aminotransferase: N8J89_09185.
- Butanoyl-CoA <=> Crotonoyl-CoA. Butanoyl-CoA + FAD <=> FADH2 + Crotonoyl-CoA (R01175, EC 1.3.8.7). Catalysed by acyl-CoA dehydrogenase: N8J89_22185, N8J89_24890, N8J89_28810, N8J89_29235, N8J89_39650.
- alpha-D-Glucose <=> beta-D-Glucose (R01602, EC 5.1.3.3). Catalysed by aldose 1-epimerase: N8J89_02890, N8J89_22525, N8J89_24085.
- beta-D-Glucose <=> beta-D-Glucose 6-phosphate. ATP + beta-D-Glucose <=> ADP + beta-D-Glucose 6-phosphate (R01600, EC 2.7.1.2). Catalysed by glucokinase: N8J89_09440, N8J89_40850, N8J89_41050.
- beta-D-Glucose <=> beta-D-Glucose 6-phosphate. Polyphosphate + beta-D-Glucose <=> Polyphosphate + beta-D-Glucose 6-phosphate (R02187, EC 2.7.1.63). Catalysed by polyphosphate glucokinase: N8J89_10695.
- Apo-[acyl-carrier protein] <=> Acyl-carrier protein. CoA + Apo-[acyl-carrier protein] <=> Adenosine 3',5'-bisphosphate + Acyl-carrier protein (R01625, EC 2.7.8.7). Catalysed by enterobactin synthetase component D / holo-[acyl-carrier protein] synthase: N8J89_06625, N8J89_11530.
- alpha-D-Glucose <=> alpha-D-Glucose 6-phosphate. ATP + alpha-D-Glucose <=> ADP + alpha-D-Glucose 6-phosphate (R01786, EC 2.7.1.2). Catalysed by glucokinase: N8J89_09440, N8J89_40850, N8J89_41050.
- (S)-3-Hydroxybutanoyl-CoA <=> Acetoacetyl-CoA. (S)-3-Hydroxybutanoyl-CoA + NAD+ <=> Acetoacetyl-CoA + NADH + H+ (R01975, EC 1.1.1.35). Catalysed by 3-hydroxyacyl-CoA dehydrogenase / enoyl-CoA hydratase / 3-hydroxybutyryl-CoA epimerase: N8J89_36570.
- alpha-D-Glucose <=> alpha-D-Glucose 6-phosphate. Polyphosphate + alpha-D-Glucose <=> Polyphosphate + alpha-D-Glucose 6-phosphate (R02189, EC 2.7.1.63). Catalysed by polyphosphate glucokinase: N8J89_10695.
- Streptomycin 6-phosphate <=> Streptomycin. ATP + Streptomycin <=> ADP + Streptomycin 6-phosphate (R02225, EC 2.7.1.72). Catalysed by streptomycin 6-kinase: N8J89_21385.
- N-Acetylornithine <=> N-Acetyl-L-glutamate 5-semialdehyde. N-Acetylornithine + 2-Oxoglutarate <=> N-Acetyl-L-glutamate 5-semialdehyde + L-Glutamate (R02283, EC 2.6.1.11). Catalysed by acetylornithine/N-succinyldiaminopimelate aminotransferase: N8J89_11945.
- Prunasin <=> Mandelonitrile. Prunasin + H2O <=> Mandelonitrile + D-Glucose (R02558, EC 3.2.1.21). Catalysed by beta-glucosidase: N8J89_07275, N8J89_11385, N8J89_12990, N8J89_17230, N8J89_17440, N8J89_35530; beta-glucosidase: N8J89_00175, N8J89_17010, N8J89_23160, N8J89_28160.
- Long-chain acyl-CoA <=> Long-chain alcohol. Long-chain acyl-CoA + 2 NADPH + 2 H+ <=> Long-chain alcohol + 2 NADP+ + CoA (R10104, EC 1.2.1.84). Catalysed by alcohol-forming fatty acyl-CoA reductase: N8J89_06325.
- Long-chain alcohol <=> Wax ester. Long-chain acyl-CoA + Long-chain alcohol <=> CoA + Wax ester (R13459, EC 2.3.1.75). Catalysed by wax synthase / diacylglycerol O-acyltransferase: N8J89_04930.
- Prunasin <=> Amygdalin. Prunasin + D-Glucose <=> Amygdalin + H2O (R02985, EC 3.2.1.21). Catalysed by beta-glucosidase: N8J89_07275, N8J89_11385, N8J89_12990, N8J89_17230, N8J89_17440, N8J89_35530; beta-glucosidase: N8J89_00175, N8J89_17010, N8J89_23160, N8J89_28160.
- (S)-3-Hydroxybutanoyl-CoA <=> Crotonoyl-CoA. (S)-3-Hydroxybutanoyl-CoA <=> Crotonoyl-CoA + H2O (R03026, EC 4.2.1.17). Catalysed by enoyl-CoA hydratase: N8J89_30830, N8J89_34715, N8J89_38775; 3-hydroxyacyl-CoA dehydrogenase / enoyl-CoA hydratase / 3-hydroxybutyryl-CoA epimerase: N8J89_36570.
- (S)-2-Methylbutanoyl-CoA <=> 2-Methylbut-2-enoyl-CoA. (S)-2-Methylbutanoyl-CoA + Acceptor <=> 2-Methylbut-2-enoyl-CoA + Reduced acceptor (R03172, EC 1.3.8.5, 1.3.8.7). Catalysed by acyl-CoA dehydrogenase: N8J89_22185, N8J89_24890, N8J89_28810, N8J89_29235, N8J89_39650; short-chain 2-methylacyl-CoA dehydrogenase: N8J89_26075.
- Links (S)-2-Methylbutanoyl-CoA and CoA. (S)-2-Methylbutanoyl-CoA + Enzyme N6-(dihydrolipoyl)lysine <=> CoA + [Dihydrolipoyllysine-residue (2-methylpropanoyl)transferase] S-(2-methylbutanoyl)dihydrolipoyllysine (R03174, EC 2.3.1.168). Catalysed by 2-oxoisovalerate dehydrogenase E2 component (dihydrolipoyl transacylase): N8J89_15885, N8J89_30735, N8J89_40940.
- 5-Phosphoribosylamine <=> 5'-Phosphoribosylglycinamide. ATP + 5-Phosphoribosylamine + Glycine <=> ADP + Orthophosphate + 5'-Phosphoribosylglycinamide (R04144, EC 6.3.4.13). Catalysed by phosphoribosylamine---glycine ligase: purD (N8J89_40465).
- 5'-Phosphoribosylglycinamide <=> 5'-Phosphoribosyl-N-formylglycinamide. 10-Formyltetrahydrofolate + 5'-Phosphoribosylglycinamide <=> Tetrahydrofolate + 5'-Phosphoribosyl-N-formylglycinamide (R04325, EC 2.1.2.2). Catalysed by phosphoribosylglycinamide formyltransferase 1: purN (N8J89_37800).
- 5'-Phosphoribosyl-N-formylglycinamide <=> 2-(Formamido)-N1-(5'-phosphoribosyl)acetamidine. ATP + 5'-Phosphoribosyl-N-formylglycinamide + L-Glutamine + H2O <=> ADP + Orthophosphate + 2-(Formamido)-N1-(5'-phosphoribosyl)acetamidine + L-Glutamate (R04463, EC 6.3.5.3). Catalysed by phosphoribosylformylglycinamidine synthase subunit PurS: purS (N8J89_40365); phosphoribosylformylglycinamidine synthase subunit PurQ / glutaminase: purQ; phosphoribosylformylglycinamidine synthase subunit PurL: purL (N8J89_40355).
- 2-(Formamido)-N1-(5'-phosphoribosyl)acetamidine <=> Aminoimidazole ribotide. ATP + 2-(Formamido)-N1-(5'-phosphoribosyl)acetamidine <=> ADP + Orthophosphate + Aminoimidazole ribotide (R04208, EC 6.3.3.1). Catalysed by phosphoribosylformylglycinamidine cyclo-ligase: purM (N8J89_40195).
- Aminoimidazole ribotide <=> 5-Carboxyamino-1-(5-phospho-D-ribosyl)imidazole. ATP + Aminoimidazole ribotide + HCO3- <=> ADP + Orthophosphate + 5-Carboxyamino-1-(5-phospho-D-ribosyl)imidazole (R07404, EC 6.3.4.18). Catalysed by 5-(carboxyamino)imidazole ribonucleotide synthase: N8J89_04595.
- 5-Carboxyamino-1-(5-phospho-D-ribosyl)imidazole <=> 1-(5-Phospho-D-ribosyl)-5-amino-4-imidazolecarboxylate (R07405, EC 5.4.99.18). Catalysed by 5-(carboxyamino)imidazole ribonucleotide mutase: purE (N8J89_04600).
- 1-(5-Phospho-D-ribosyl)-5-amino-4-imidazolecarboxylate <=> 1-(5'-Phosphoribosyl)-5-amino-4-(N-succinocarboxamide)-imidazole. ATP + 1-(5-Phospho-D-ribosyl)-5-amino-4-imidazolecarboxylate + L-Aspartate <=> ADP + Orthophosphate + 1-(5'-Phosphoribosyl)-5-amino-4-(N-succinocarboxamide)-imidazole (R04591, EC 6.3.2.6). Catalysed by phosphoribosylaminoimidazole-succinocarboxamide synthase: N8J89_40385.
- 1-(5'-Phosphoribosyl)-5-amino-4-(N-succinocarboxamide)-imidazole <=> 1-(5'-Phosphoribosyl)-5-amino-4-imidazolecarboxamide. 1-(5'-Phosphoribosyl)-5-amino-4-(N-succinocarboxamide)-imidazole <=> Fumarate + 1-(5'-Phosphoribosyl)-5-amino-4-imidazolecarboxamide (R04559, EC 4.3.2.2). Catalysed by adenylosuccinate lyase: purB (N8J89_40395).
- 1-(5'-Phosphoribosyl)-5-amino-4-imidazolecarboxamide <=> 1-(5'-Phosphoribosyl)-5-formamido-4-imidazolecarboxamide. 10-Formyltetrahydrofolate + 1-(5'-Phosphoribosyl)-5-amino-4-imidazolecarboxamide <=> Tetrahydrofolate + 1-(5'-Phosphoribosyl)-5-formamido-4-imidazolecarboxamide (R04560, EC 2.1.2.3). Catalysed by phosphoribosylaminoimidazolecarboxamide formyltransferase / IMP cyclohydrolase: purH.
- (2S,3S)-3-Hydroxy-2-methylbutanoyl-CoA <=> 2-Methylacetoacetyl-CoA. (2S,3S)-3-Hydroxy-2-methylbutanoyl-CoA + NAD+ <=> 2-Methylacetoacetyl-CoA + NADH + H+ (R04203, EC 1.1.1.35). Catalysed by 3-hydroxyacyl-CoA dehydrogenase / enoyl-CoA hydratase / 3-hydroxybutyryl-CoA epimerase: N8J89_36570.
- (2S,3S)-3-Hydroxy-2-methylbutanoyl-CoA <=> 2-Methylbut-2-enoyl-CoA. (2S,3S)-3-Hydroxy-2-methylbutanoyl-CoA <=> 2-Methylbut-2-enoyl-CoA + H2O (R04204, EC 4.2.1.17). Catalysed by enoyl-CoA hydratase: N8J89_30830, N8J89_34715, N8J89_38775; 3-hydroxyacyl-CoA dehydrogenase / enoyl-CoA hydratase / 3-hydroxybutyryl-CoA epimerase: N8J89_36570.
- 2-Octaprenyl-6-methoxy-1,4-benzoquinone <=> 2-Octaprenyl-3-methyl-6-methoxy-1,4-benzoquinone. 2-Octaprenyl-6-methoxy-1,4-benzoquinone + S-Adenosyl-L-methionine <=> 2-Octaprenyl-3-methyl-6-methoxy-1,4-benzoquinone + S-Adenosyl-L-homocysteine (R04990). Catalysed by demethylmenaquinone methyltransferase / 2-methoxy-6-polyprenyl-1,4-benzoquinol methylase: N8J89_12985, N8J89_38890.
- Diplopterol <=> Squalene. Squalene + H2O <=> Diplopterol (R07323, EC 4.2.1.129). Catalysed by squalene-hopene/tetraprenyl-beta-curcumene cyclase: N8J89_18605, N8J89_23875.
- Butanoyl-CoA <=> Crotonoyl-CoA. Butanoyl-CoA + NADP+ <=> Crotonoyl-CoA + NADPH + H+ (R09738, EC 1.3.1.86). Catalysed by crotonyl-CoA reductase: ccrA (N8J89_34970).
- dTDP-6-deoxy-beta-L-talose <=> dTDP-L-rhamnose (R10279, EC 5.1.3.25). Catalysed by dTDP-L-rhamnose 4-epimerase: N8J89_27910.
- Very-long-chain acyl-CoA <=> Very-long-chain alpha-carboxyacyl-CoA. ATP + Very-long-chain acyl-CoA + HCO3- <=> ADP + Orthophosphate + Very-long-chain alpha-carboxyacyl-CoA (R13256, EC 6.4.1.-). Catalysed by acetyl-CoA/propionyl-CoA/long-chain acyl-CoA carboxylase, biotin carboxylase, biotin carboxyl carrier protein: N8J89_04410; propionyl-CoA/long-chain acyl-CoA carboxylase carboxyl transferase subunit: N8J89_04455; acyl-CoA carboxylase epsilon subunit: N8J89_04450.
- Bilirubin <=> Biliverdin. Bilirubin + Oxidised coenzyme F420-(gamma-Glu)n <=> Biliverdin + Reduced coenzyme F420-(gamma-Glu)n (R12481, EC 1.3.98.-). Catalysed by F420H(2)-dependent biliverdin reductase: N8J89_29025.
- Links Very-long-chain acyl-[acyl-carrier protein] and Very-long-chain trans-2-enoyl-[acyl-carrier protein]. Very-long-chain acyl-[acyl-carrier protein] + NAD+ <=> Very-long-chain trans-2-enoyl-[acyl-carrier protein] + NADH + H+ (R13265, EC 1.3.1.118). Catalysed by meromycolic acid enoyl-[acyl-carrier protein] reductase: fabI.
- UDP-glucose <=> D-Glucose 1-phosphate. UTP + D-Glucose 1-phosphate <=> Diphosphate + UDP-glucose (R00289, EC 2.7.7.9). Catalysed by UTP--glucose-1-phosphate uridylyltransferase: N8J89_03370.
- UDP-glucose <=> Amylose. UDP-glucose + Amylose <=> UDP + Amylose (R00292, EC 2.4.1.11). Catalysed by glycogen synthase: N8J89_34660.
- D-Fructose <=> D-Fructose 6-phosphate. ATP + D-Fructose <=> ADP + D-Fructose 6-phosphate (R00760, EC 2.7.1.4). Catalysed by fructokinase: N8J89_02910.
- Sucrose <=> D-Fructose. Sucrose + H2O <=> D-Fructose + D-Glucose (R00801, EC 3.2.1.20). Catalysed by alpha-glucosidase: N8J89_06730, N8J89_12255, N8J89_29780.
- UDP-glucose <=> alpha,alpha'-Trehalose 6-phosphate. UDP-glucose + alpha-D-Glucose 6-phosphate <=> UDP + alpha,alpha'-Trehalose 6-phosphate (R02737, EC 2.4.1.15). Catalysed by trehalose 6-phosphate synthase: N8J89_02115.
- (S)-3-Methyl-2-oxopentanoic acid + Enzyme N6-(lipoyl)lysine <=> [Dihydrolipoyllysine-residue (2-methylpropanoyl)transferase] S-(2-methylbutanoyl)dihydrolipoyllysine + CO2 (R04225, EC 1.2.4.4). Catalysed by 2-oxoisovalerate dehydrogenase E1 component subunit alpha: pdhA (N8J89_15875), pdhA (N8J89_30725), pdhA (N8J89_40930); 2-oxoisovalerate dehydrogenase E1 component subunit beta: N8J89_15880, N8J89_30730, N8J89_40935; 2-oxoisovalerate dehydrogenase E1 component: N8J89_27065.
- Prephytoene diphosphate <=> all-trans-Phytoene + Diphosphate (R07270, EC 2.5.1.32). Catalysed by 15-cis-phytoene synthase: N8J89_26175, N8J89_28185.
- Enzyme N6-(dihydrolipoyl)lysine + NAD+ <=> Enzyme N6-(lipoyl)lysine + NADH + H+ (R07618, EC 1.8.1.4). Catalysed by dihydrolipoyl dehydrogenase: lpdA.
- Long-chain acyl-[acyl-carrier protein] + NAD+ <=> Long-chain trans-2-enoyl-[acyl-carrier protein] + NADH + H+ (R13261, EC 1.3.1.118). Catalysed by meromycolic acid enoyl-[acyl-carrier protein] reductase: fabI.

Other genes on the map:
- N8J89_29195: nitric oxide synthase oxygenase [K00491; EC 1.14.14.47]
- N8J89_32180: nitric oxide synthase oxygenase [K00491; EC 1.14.14.47]
- N8J89_41205: nitric oxide synthase oxygenase [K00491; EC 1.14.14.47]
- N8J89_12065: lysine N(6)-hydroxylase/L-ornithine N(5)-oxygenase family protein [K10531; EC 1.14.13.195, 1.14.13.196]
- N8J89_22510: TauD/TfdA family dioxygenase [K22874; EC 1.14.20.9, 1.14.20.10]
- N8J89_22515: isocyanide synthase family protein [K22952; EC 4.1.99.24]
- N8J89_32275: isocyanide synthase family protein [K22952; EC 4.1.99.24]

Modules complete in this genome:
- Valine/isoleucine biosynthesis, pyruvate => valine / 2-oxobutanoate => isoleucine (M00019)
- C10-C20 isoprenoid biosynthesis, bacteria (M00364)
- C10-C20 isoprenoid biosynthesis, archaea (M00365)
- Histidine biosynthesis, PRPP => histidine (M00026)
- Pantothenate biosynthesis, valine/L-aspartate => pantothenate (M00119)
- Threonine biosynthesis, aspartate => homoserine => threonine (M00018)
- C5 isoprenoid biosynthesis, non-mevalonate pathway (M00096)
- Lycopene biosynthesis, geranylgeranyl-PP => lycopene (M00097)
- Type II polyketide backbone biosynthesis, acyl-CoA + malonyl-CoA => polyketide (M00778)
- Leucine biosynthesis, 2-oxoisovalerate => 2-oxoisocaproate (M00432)
- Siroheme biosynthesis, glutamyl-tRNA => siroheme (M00846)
- dTDP-D-forosamine biosynthesis (M00802)
- dTDP-L-Rha biosynthesis, Glc-1P => dTDP-L-Rha (M00793)
- Ornithine-ammonia cycle (M00978)
